B22L (wtscott31/megasphaera-mjr8396c-gem): adenosine deoxyribonucleotides de novo biosynthesis II
Organism: an organism or community that the file does not name
4 reactions and 1 gene.

1. Anaerobic Adenosine desoxribonucleotide-triphosphate reductase, EC 1.1.98.6
   H+ + ATP + Formate -> H2O + CO2 + dATP  (cytosol)
   Genes: NZ_CP007443_1_1668

2. Anaerobic Cytosine desoxribonucleotide-triphosphate reductase, EC 1.1.98.6
   H+ + Formate + CTP -> H2O + CO2 + dCTP  (cytosol)
   Genes: NZ_CP007443_1_1668

3. Anaerobic Guanine desoxribonucleotide-triphosphate reductase, EC 1.1.98.6
   H+ + Formate + GTP -> H2O + CO2 + dGTP  (cytosol)
   Genes: NZ_CP007443_1_1668

4. Anaerobic Uridine desoxribonucleotide-triphosphate reductase, EC 1.1.98.6
   H+ + Formate + UTP -> H2O + CO2 + dUTP  (cytosol)
   Genes: NZ_CP007443_1_1668